A KEGG organism pathway
Organism: Salmonella enterica subsp. enterica serovar Typhimurium LT2 (Prokaryotes > Bacteria > Enterobacteria > Salmonella)
Genes are placed on KEGG's reference pathway by orthology. The organism may not use every step.

Reaction sequence 1
(1) D-Glucuronate <=> D-Fructuronate (R01482, EC 5.3.1.12). Catalysed by glucuronate isomerase: STM3137.
(2) D-Fructuronate <=> D-Mannonate. D-Mannonate + NAD+ <=> D-Fructuronate + NADH + H+ (R02454, EC 1.1.1.57). Catalysed by fructuronate reductase: ydfI (STM1508), STM3136.
(3) D-Mannonate <=> 2-Dehydro-3-deoxy-D-gluconate. D-Mannonate <=> 2-Dehydro-3-deoxy-D-gluconate + H2O (R05606, EC 4.2.1.8). Catalysed by mannonate dehydratase: STM3135; mannonate dehydratase: rspA (STM1505).
(4) 2-Dehydro-3-deoxy-D-gluconate <=> 2-Dehydro-3-deoxy-6-phospho-D-gluconate. ATP + 2-Dehydro-3-deoxy-D-gluconate <=> ADP + 2-Dehydro-3-deoxy-6-phospho-D-gluconate (R01541, EC 2.7.1.45). Catalysed by 2-dehydro-3-deoxygluconokinase: kdgK (STM3612).
(5) 2-Dehydro-3-deoxy-6-phospho-D-gluconate <=> Pyruvate + D-Glyceraldehyde 3-phosphate. 2-Dehydro-3-deoxy-6-phospho-D-gluconate <=> D-Glyceraldehyde 3-phosphate + Pyruvate (R05605, EC 4.1.2.14). Catalysed by 2-dehydro-3-deoxyphosphogluconate aldolase / (4S)-4-hydroxy-2-oxoglutarate aldolase: eda (STM1884); 2-dehydro-3-deoxy-phosphogluconate aldolase: STM3767.

Further reactions
UDP-glucose <=> UDP-glucuronate. UDP-glucose + H2O + 2 NAD+ <=> UDP-glucuronate + 2 NADH + 2 H+ (R00286, EC 1.1.1.22). Catalysed by UDPglucose 6-dehydrogenase: udg (STM2080).
D-Xylulose <=> D-Xylulose 5-phosphate. ATP + D-Xylulose <=> ADP + D-Xylulose 5-phosphate (R01639, EC 2.7.1.17). Catalysed by xylulokinase: xylB (STM3660).
Pectin => Pectate. Pectin + n H2O <=> n Methanol + Pectate (R02362, EC 3.1.1.11). Catalysed by pectinesterase: ybhC (STM0786).
D-Glucose 1-phosphate => UDP-glucose. UTP + D-Glucose 1-phosphate <=> Diphosphate + UDP-glucose (R00289, EC 2.7.7.9). Catalysed by UTP--glucose-1-phosphate uridylyltransferase: galF (STM2098), galU (STM1752).
D-Galacturonate <=> D-Tagaturonate (R01983, EC 5.3.1.12). Catalysed by glucuronate isomerase: STM3137.
D-Altronate => 2-Dehydro-3-deoxy-D-gluconate. D-Altronate <=> 2-Dehydro-3-deoxy-D-gluconate + H2O (R01540, EC 4.2.1.7). Catalysed by altronate dehydratase small subunit: STM0649; altronate dehydratase large subunit: STM0650.
L-Gulonate <=> D-Fructuronate. L-Gulonate + NAD+ <=> D-Fructuronate + NADH + H+ (R10848, EC 1.1.1.380). Catalysed by L-gulonate 5-dehydrogenase: rspB (STM1506).
3-Dehydro-L-gulonate <=> (4R,5S)-4,5,6-Trihydroxy-2,3-dioxohexanoate. 3-Dehydro-L-gulonate + NAD+ <=> (4R,5S)-4,5,6-Trihydroxy-2,3-dioxohexanoate + NADH + H+ (R02637, EC 1.1.1.130). Catalysed by 3-dehydro-L-gulonate 2-dehydrogenase: yiaK (STM3668).
3-Dehydro-L-gulonate <=> (4R,5S)-4,5,6-Trihydroxy-2,3-dioxohexanoate. 3-Dehydro-L-gulonate + NADP+ <=> (4R,5S)-4,5,6-Trihydroxy-2,3-dioxohexanoate + NADPH + H+ (R02639, EC 1.1.1.130). Catalysed by 3-dehydro-L-gulonate 2-dehydrogenase: yiaK.
3-Dehydro-L-gulonate => 3-Dehydro-L-gulonate 6-phosphate. 3-Dehydro-L-gulonate + ATP <=> 3-Dehydro-L-gulonate 6-phosphate + ADP (R07127, EC 2.7.1.53). Catalysed by L-xylulokinase: lyxK (STM3674).
3-Dehydro-L-gulonate 6-phosphate => L-Xylulose 5-phosphate. 3-Dehydro-L-gulonate 6-phosphate + H+ <=> L-Xylulose 5-phosphate + CO2 (R07125, EC 4.1.1.85). Catalysed by 3-dehydro-L-gulonate-6-phosphate decarboxylase: sgaH (STM4386), sgbH (STM3675).
L-Xylulose <=> L-Xylulose 5-phosphate. ATP + L-Xylulose <=> ADP + L-Xylulose 5-phosphate (R01901, EC 2.7.1.53). Catalysed by L-xylulokinase: lyxK.
L-Xylulose <=> L-Xylulose 1-phosphate. ATP + L-Xylulose <=> ADP + L-Xylulose 1-phosphate (R01902, EC 2.7.1.5). Catalysed by rhamnulokinase: rhaB (STM4047).
L-Xylulose 1-phosphate <=> Glycerone phosphate + Glycolaldehyde (R01785, EC 4.1.2.19). Catalysed by rhamnulose-1-phosphate aldolase: rhaD (STM4045).
2-Dehydro-3-deoxy-D-xylonate <=> Pyruvate. 2-Dehydro-3-deoxy-D-xylonate <=> Pyruvate + Glycolaldehyde (R01782, EC 4.1.2.28). Catalysed by 2-dehydro-3-deoxy-D-pentonate aldolase: STM3532.
D-Xylose <=> D-Xylulose (R01432, EC 5.3.1.5). Catalysed by xylose isomerase: xylA (STM3661).
5-Dehydro-4-deoxy-D-glucuronate <=> (4S)-4,6-Dihydroxy-2,5-dioxohexanoate (R04383, EC 5.3.1.17). Catalysed by 4-deoxy-L-threo-5-hexosulose-uronate ketol-isomerase: kduI (STM3018).
2-Dehydro-3-deoxy-D-gluconate <=> (4S)-4,6-Dihydroxy-2,5-dioxohexanoate. 2-Dehydro-3-deoxy-D-gluconate + NAD+ <=> (4S)-4,6-Dihydroxy-2,5-dioxohexanoate + NADH + H+ (R01542, EC 1.1.1.127). Catalysed by 2-dehydro-3-deoxy-D-gluconate 5-dehydrogenase: kduD (STM3017).
D-Ribulose 5-phosphate <=> D-Xylulose 5-phosphate (R01529, EC 5.1.3.1). Catalysed by ribulose-phosphate 3-epimerase: rpe (STM3483), STM4080.
D-Arabinose <=> D-Ribulose (R01577, EC 5.3.1.3). Catalysed by L-fucose/D-arabinose isomerase: fucI (STM2976).
D-Ribulose <=> D-Ribulose 5-phosphate. ATP + D-Ribulose <=> ADP + D-Ribulose 5-phosphate (R01526, EC 2.7.1.16). Catalysed by L-ribulokinase: araB (STM0103).
D-Ribulose => D-Ribulose 1-phosphate. ATP + D-Ribulose <=> ADP + D-Ribulose 1-phosphate (R12695, EC 2.7.1.51). Catalysed by L-fuculokinase: fucK (STM2977).
D-Ribulose 1-phosphate <=> Glycerone phosphate + Glycolaldehyde (R12696, EC 4.1.2.17). Catalysed by L-fuculose-phosphate aldolase: fucA (STM2974).
L-Arabinose <=> L-Ribulose (R01761, EC 5.3.1.4). Catalysed by L-arabinose isomerase: araA (STM0102).
L-Ribulose <=> L-Ribulose 5-phosphate. ATP + L-Ribulose <=> ADP + L-Ribulose 5-phosphate (R02439, EC 2.7.1.16). Catalysed by L-ribulokinase: araB.
L-Ribulose 5-phosphate <=> L-Xylulose 5-phosphate (R03244, EC 5.1.3.22). Catalysed by L-ribulose-5-phosphate 3-epimerase: sgaU (STM4387), sgbU (STM3676).
L-Ribulose 5-phosphate <=> D-Xylulose 5-phosphate (R05850, EC 5.1.3.4). Catalysed by L-ribulose-5-phosphate 4-epimerase: sgaE (STM4388), sgbE (STM3677), araD (STM0101).

Compounds on the reference map, across all species
Pyruvate; 2-Oxoglutarate; UDP-glucose; D-Glucose 1-phosphate; Glycerone phosphate; Glycerol; UDP-glucuronate; D-Xylose; D-Glucuronate; D-Ribulose 5-phosphate; 2-Dehydro-3-deoxy-D-gluconate; D-Arabinose; D-Xylulose 5-phosphate; L-Arabinose; Glycolaldehyde; D-Ribulose; D-Xylulose; L-Xylulose; D-Galacturonate; Xylitol; 2,5-Dioxopentanoate; Pectate; Ribitol; D-Lyxose; D-Xylonate; L-Ribulose; D-Mannonate; L-Arabitol; D-Tagaturonate; 3-Dehydro-L-gulonate; Pectin; CDP-ribitol; L-Gulonate; D-Altronate; D-Fructuronate; D-Ribitol 5-phosphate; L-Ribulose 5-phosphate; L-Lyxose; D-Arabitol; D-Xylonolactone; Digalacturonate; L-Glyceraldehyde; D-Xylono-1,4-lactone; beta-D-Glucuronoside; L-Xylulose 5-phosphate; 2-Dehydro-3-deoxy-D-xylonate; 5-Dehydro-4-deoxy-D-glucuronate; (4S)-4,6-Dihydroxy-2,5-dioxohexanoate; (4R,5S)-4,5,6-Trihydroxy-2,3-dioxohexanoate; D-Glucuronate 1-phosphate; L-Xylonate; L-Lyxonate; 4-(4-Deoxy-alpha-D-gluc-4-enuronosyl)-D-galacturonate; L-Xylulose 1-phosphate; 3-Dehydro-L-gulonate 6-phosphate; L-Galactonate; 2-Dehydro-3-deoxy-L-galactonate; D-Ribulose 1-phosphate; 4-Deoxy-L-threo-hex-4-enopyranuronate

This pathway is Pentose and glucuronate interconversions - Salmonella enterica subsp. enterica serovar Typhimurium LT2.
KEGG pathway stm00040
Class: Metabolism > Carbohydrate metabolism

Modules complete in this genome
Glucuronate degradation, glucuronate => pyruvate + glyceraldehyde-3P (M00061)

Related pathways
Glycolysis / Gluconeogenesis; Citrate cycle (TCA cycle); Pentose phosphate pathway; Galactose metabolism; Ascorbate and aldarate metabolism; Amino sugar and nucleotide sugar metabolism; Glycerolipid metabolism; Inositol phosphate metabolism; Riboflavin metabolism
